Path2Models BMID000000142171: Arachidonic acid metabolism
Organism: Leuconostoc gelidum (strain JB7)
2 reactions and 1 gene.
The model assigns no subsystems; reactions are grouped by the KEGG pathway of their KEGG reaction, so a group may be only a fragment of its pathway. Arrows are two-way because the pipeline did not curate directions.

1. Glutathione: 15-HPETE oxidoreductase, EC 1.11.1.9
   15(S)-HPETE(1-) + 2 glutathione <-> glutathione disulfide(2-) + H2O + 15(S)-HETE(1-)  (intracellular)
   Genes: C269_RS04915 [C269_04920]

2. Glutathione: 5-HPETE oxidoreductase, EC 1.11.1.9
   2 glutathione + 5(S)-HPTE <-> glutathione disulfide(2-) + H2O + 5-hydroxy-6E,8Z,11Z,14Z-icosatetraenoate  (intracellular)
   Genes: C269_RS04915 [C269_04920]